Lactobacillus plantarum strain O2T60C (Tjmoutinho/Lactobacillus): Geraniol degradation
Organism: Lactiplantibacillus plantarum
4 reactions and 2 genes.
The model file names no subsystems; reactions are grouped by the subsystem or pathway that their identifiers have in BiGG, VMH, KEGG or MetaCyc, so a group may be only a fragment of its pathway.

1. rxn07875, EC 1.2.1.-, 1.2.1.86
   H2O + NAD + Geranial <=> NADH + 2 H+ + Geranic acid  (cytosol)
   Genes: 1590_._479_._peg_._1621

2. 3-hydroxy-3-(4-methylpent-3-en-1-yl)glutaryl-CoA acetate-lyase (7-methyl-3-oxooct-6-enoyl-CoA-forming), EC 4.1.3.26, 4.1.3.4
   3-Hydroxy-3-(4-methylpent-3-en-1-yl)glutaryl-CoA <=> Acetate + 7-Methyl-3-oxo-6-octenoyl-CoA  (cytosol)
   Genes: 1590_._479_._peg_._390

3. rxn07876, EC 1.2.1.-
   H2O + NAD + (R)-(+)-Citronellal <=> NADH + 2 H+ + Citronellate  (cytosol)
   Genes: 1590_._479_._peg_._1621

4. rxn07885, EC 1.2.1.-
   H2O + NAD + (S)-(-)-Citronellal <=> NADH + 2 H+ + Citronellate  (cytosol)
   Genes: 1590_._479_._peg_._1621

Genes: 1590_._479_._peg_._1621, 1590_._479_._peg_._390